41276.4 (emmamglass/ProbioticsAndWomensHealth): Ether lipid metabolism
Organism: Brevundimonas vesicularis
3 reactions and 5 genes.
The model file names no subsystems; reactions are grouped by the subsystem or pathway that their identifiers have in BiGG, VMH, KEGG or MetaCyc, so a group may be only a fragment of its pathway.
The model names genes by KEGG entries, such as para:BTO02_10830. These are probably homologs, not this organism's own genes.

1. R07385, EC 3.1.4.4
   Plasmenylethanolamine + H2O <=> 2-Acyl-1-(1-alkenyl)-sn-glycero-3-phosphate + H+ + Aminoethanol  (cytosol)
   Genes: para:BTO02_10830 or azl:AZL_d02250 or pla:Plav_1139 or prb:X636_23710

2. Plasmanylcholine 2-acylhydrolase, EC 3.1.1.4
   1-Radyl-2-acyl-sn-glycero-3-phosphocholine + H2O <=> 1-Alkyl-sn-glycero-3-phosphocholine + Carboxylic acid + H+  (cytosol)
   Genes: rbs:RHODOSMS8_03473

3. Plasmenylethanolamine 2-acylhydrolase, EC 3.1.1.4
   H2O + Plasmenylethanolamine <=> 1-Alkenylglycerophosphoethanolamine + Carboxylic acid + H+  (cytosol)
   Genes: rbs:RHODOSMS8_03473

Genes: para:BTO02_10830, azl:AZL_d02250, pla:Plav_1139, prb:X636_23710, rbs:RHODOSMS8_03473